Valine, leucine and isoleucine degradation in Gardnerella vaginalis 0288E
Subsystem of 698952.3 (emmamglass/bacterialvaginosis_interactions), a genome-scale metabolic model of Gardnerella vaginalis 0288E. It holds 4 reactions and 3 genes.
The model file names no subsystems; reactions are grouped by the subsystem or pathway that their identifiers have in BiGG, VMH, KEGG or MetaCyc, so a group may be only a fragment of its pathway.
The model names genes by KEGG entries, such as gvh:HMPREF9231_0304. These are probably homologs, not this organism's own genes.

1. Propionyl-Coa Carboxylase, EC 6.4.1.3
   Propionyl-CoA + ATP + H2CO3 → D-methylmalonyl-CoA + ADP + Phosphate + H+  (cytosol)
   Genes: gvh:HMPREF9231_0304 or gvg:HMPREF0421_21230

2. Valine Transaminase, EC 2.6.1.42, 2.6.1.6
   2-Oxoglutarate + L-Valine ⇌ 3-Methyl-2-oxobutanoate + L-Glutamate  (cytosol)
   Genes: gvg:HMPREF0421_20722

3. Isoleucine Transaminase, EC 2.6.1.42
   L-Isoleucine + 2-Oxoglutarate ⇌ 3MOP + L-Glutamate  (cytosol)
   Genes: gvg:HMPREF0421_20722

4. BRANCHED-CHAINAMINOTRANSFERLEU-RXN, EC 2.6.1.42, 2.6.1.6, 2.6.1.67
   L-Leucine + 2-Oxoglutarate ⇌ 4MOP + L-Glutamate  (cytosol)
   Genes: gvg:HMPREF0421_20722

Genes: gvh:HMPREF9231_0304, gvg:HMPREF0421_21230, gvg:HMPREF0421_20722